Tetrahydrobiopterin metabolism in Staphylococcus epidermidis VCU045
Subsystem of AGORA2 Staphylococcus epidermidis VCU045, a genome-scale metabolic model of Staphylococcus epidermidis VCU045, version 2.01. It holds 3 reactions and 3 genes.

1. 6, 7-Dihydropteridine Reductase, EC 1.5.1.34
   6,7-dihydrobiopterin + H+ + NADH => NAD+ + 5,6,7,8-tetrahydrobiopterin  (cytosol)
   Genes: SEVCU045_RS02245 or SEVCU045_RS02730

2. GTP Cyclohydrolase I, EC 3.5.4.16
   GTP + H2O => 7,8-dihydroneopterin 3-triphosphate(4-) + Formate + H+  (cytosol)
   Genes: 904321.3.326_2.peg

3. NADPH:6, 7-Dihydropteridine Oxidoreductase Ec:1.5.1.34
   6,7-dihydrobiopterin + H+ + NADPH => NADP+ + 5,6,7,8-tetrahydrobiopterin  (cytosol)
   Genes: SEVCU045_RS02245 or SEVCU045_RS02730